CA1 (SystemsBioinformatics/pub-data): Glycerophospholipid metabolism (part 1 of 2)
Organism: an organism or community that the file does not name
183 reactions and 20 genes.
The model file names no subsystems; reactions are grouped by the subsystem or pathway that their identifiers have in BiGG, VMH, KEGG or MetaCyc, so a group may be only a fragment of its pathway.

- Phosphate + H+ + Dodecanoyl-ACP (n-C12:0ACP) → Acyl carrier protein + Dodecanoly-phosphate (n-C12:0) in the cytosol. Acyl-(acyl carrier protein):phosphate acyltransferase (C12:0), encoded by BP2444 or (BP2440 and BP2444). MetaNetX (MNX) Equation: MNXR81535
- Dodecanoly-phosphate (n-C12:0) + Glycerol 3-phosphate → Phosphate + H+ + 1-dodecanoyl-sn-glycerol 3-phosphate in the cytosol. Acyl-phosphate:glycerol-3-phosphate acyltransferase (C12:0), encoded by BP1718. MetaNetX (MNX) Equation: MNXR81691
- Dodecanoyl-ACP (n-C12:0ACP) + 1-dodecanoyl-sn-glycerol 3-phosphate → Acyl carrier protein + 1,2-didodecanoyl-sn-glycerol 3-phosphate in the cytosol. 1-tetradecanoyl-sn-glycerol 3-phosphate O-acyltransferase (n-C12:0) (EC 2.3.1.51), encoded by BP0036. MetaNetX (MNX) Equation: MNXR68311
- H+ + CTP + 1,2-didodecanoyl-sn-glycerol 3-phosphate → Diphosphate + CDP-1,2-didodecanoylglycerol in the cytosol. CDP-diacylglycerol synthetase (n-C12:0) (EC 2.7.7.41), encoded by BP1424. MetaNetX (MNX) Equation: MNXR68647
- Glycerol 3-phosphate + CDP-1,2-didodecanoylglycerol → H+ + CMP + Phosphatidylglycerophosphate (didodecanoyl, n-C12:0) in the cytosol. Phosphatidylglycerol synthase (n-C12:0) (EC 2.7.8.5), encoded by BP2082. MetaNetX (MNX) Equation: MNXR69692
- H2O + Phosphatidylglycerophosphate (didodecanoyl, n-C12:0) → Phosphate + Phosphatidylglycerol (didodecanoyl, n-C12:0) in the cytosol. Phosphatidylglycerol phosphate phosphatase (n-C14:0) (EC 3.1.3.27), encoded by BP3488. MetaNetX (MNX) Equation: MNXR69680
- L-Serine + CDP-1,2-didodecanoylglycerol → H+ + CMP + Phosphatidylserine (didodecanoyl, n-C12:0) in the cytosol. Phosphatidylserine syntase (n-C12:0) (EC 2.7.8.8), encoded by BP0792. MetaNetX (MNX) Equation: MNXR69812
- H+ + Phosphatidylserine (didodecanoyl, n-C12:0) → Phosphatidylethanolamine (didodecanoyl, n-C12:0) + CO2 in the cytosol. Phosphatidylserine decarboxylase (n-C12:0) (EC 4.1.1.65), encoded by BP1294. MetaNetX (MNX) Equation: MNXR84034
- H2O + 1,2-didodecanoyl-sn-glycerol 3-phosphate → Phosphate + 1,2-Diacyl-sn-glycerol (didodecanoyl, n-C12:0) in the cytosol. Phosphatidate phosphatase (n-C12:0), no gene assigned. MetaNetX (MNX) Equation: MNXR69628
- ATP + 1,2-Diacyl-sn-glycerol (didodecanoyl, n-C12:0) → ADP + H+ + 1,2-didodecanoyl-sn-glycerol 3-phosphate in the cytosol. Diacylglycerol kinase (n-C12:0), encoded by BP3492. MetaNetX (MNX) Equation: MNXR68636
- Phosphate + H+ + Myristoyl-ACP (n-C14:0ACP) → Acyl carrier protein + Tetradecanoyl-phosphate (n-C14:0) in the cytosol. Acyl-(acyl carrier protein):phosphate acyltransferase (C14:0), encoded by BP2444 or (BP2440 and BP2444). MetaNetX (MNX) Equation: MNXR81536
- Tetradecanoyl-phosphate (n-C14:0) + Glycerol 3-phosphate → Phosphate + H+ + 1-tetradecanoyl-sn-glycerol 3-phosphate in the cytosol. Acyl-phosphate:glycerol-3-phosphate acyltransferase (C14:0), encoded by BP1718. MetaNetX (MNX) Equation: MNXR81692
- Myristoyl-ACP (n-C14:0ACP) + 1-tetradecanoyl-sn-glycerol 3-phosphate → Acyl carrier protein + 1,2-ditetradecanoyl-sn-glycerol 3-phosphate in the cytosol. 1-tetradecanoyl-sn-glycerol 3-phosphate O-acyltransferase (n-C14:0) (EC 2.3.1.51), encoded by BP0036. MetaNetX (MNX) Equation: MNXR81582
- H+ + CTP + 1,2-ditetradecanoyl-sn-glycerol 3-phosphate → Diphosphate + CDP-1,2-ditetradecanoylglycerol in the cytosol. CDP-diacylglycerol synthetase (n-C14:0) (EC 2.7.7.41), no gene assigned. MetaNetX (MNX) Equation: MNXR82152
- Glycerol 3-phosphate + CDP-1,2-ditetradecanoylglycerol → H+ + CMP + Phosphatidylglycerophosphate (ditetradecanoyl, n-C14:0) in the cytosol. Phosphatidylglycerol synthase (n-C14:0), no gene assigned. MetaNetX (MNX) Equation: MNXR4222
- L-Serine + CDP-1,2-ditetradecanoylglycerol → H+ + CMP + Phosphatidylserine (ditetradecanoyl, n-C14:0) in the cytosol. Phosphatidylserine syntase (n-C14:0), encoded by BP0792. MetaNetX (MNX) Equation: MNXR4488
- H+ + Phosphatidylserine (ditetradecanoyl, n-C14:0) → Phosphatidylethanolamine (ditetradecanoyl, n-C14:0) + CO2 in the cytosol. Phosphatidylserine decarboxylase (n-C14:0), no gene assigned. MetaNetX (MNX) Equation: MNXR84035
- H2O + 1,2-ditetradecanoyl-sn-glycerol 3-phosphate → Phosphate + 1,2-Diacyl-sn-glycerol (ditetradecanoyl, n-C14:0) in the cytosol. Phosphatidate phosphatase (n-C14:0), no gene assigned. MetaNetX (MNX) Equation: MNXR83551
- ATP + 1,2-Diacyl-sn-glycerol (ditetradecanoyl, n-C14:0) → ADP + H+ + 1,2-ditetradecanoyl-sn-glycerol 3-phosphate in the cytosol. Diacylglycerol kinase (n-C14:0), encoded by BP3492. MetaNetX (MNX) Equation: MNXR82116
- Phosphate + H+ + Cis-tetradec-7-enoyl-[acyl-carrier protein] (n-C14:1) → Acyl carrier protein + Tetradecanoyl-phosphate (n-C14:1) in the cytosol. Acyl-(acyl carrier protein):phosphate acyltransferase (C14:1), encoded by BP2444 or (BP2440 and BP2444). MetaNetX (MNX) Equation: MNXR81537
- Tetradecanoyl-phosphate (n-C14:1) + Glycerol 3-phosphate → Phosphate + H+ + 1-tetradec-7-enoyl-sn-glycerol 3-phosphate in the cytosol. Acyl-phosphate:glycerol-3-phosphate acyltransferase (C14:1), encoded by BP1718. MetaNetX (MNX) Equation: MNXR81693
- Cis-tetradec-7-enoyl-[acyl-carrier protein] (n-C14:1) + 1-tetradec-7-enoyl-sn-glycerol 3-phosphate → Acyl carrier protein + 1,2-ditetradec-7-enoyl-sn-glycerol 3-phosphate in the cytosol. 1-tetradec-7-enoyl-sn-glycerol 3-phosphate O-acyltransferase (n-C14:1) (EC 2.3.1.51), no gene assigned. MetaNetX (MNX) Equation: MNXR68313
- H+ + CTP + 1,2-ditetradec-7-enoyl-sn-glycerol 3-phosphate → Diphosphate + CDP-1,2-ditetradec-7-enoylglycerol in the cytosol. CDP-diacylglycerol synthetase (n-C14:1) (EC 2.7.7.41), no gene assigned. MetaNetX (MNX) Equation: MNXR68649
- Glycerol 3-phosphate + CDP-1,2-ditetradec-7-enoylglycerol → H+ + CMP + Phosphatidylglycerophosphate (ditetradec-7-enoyl, n-C14:1) in the cytosol. Phosphatidylglycerol synthase (n-C14:1), no gene assigned. MetaNetX (MNX) Equation: MNXR4223
- L-Serine + CDP-1,2-ditetradec-7-enoylglycerol → H+ + CMP + Phosphatidylserine (ditetradec-7-enoyl, n-C14:1) in the cytosol. Phosphatidylserine syntase (n-C14:1), encoded by BP0792. MetaNetX (MNX) Equation: MNXR4489
- H+ + Phosphatidylserine (ditetradec-7-enoyl, n-C14:1) → Phosphatidylethanolamine (ditetradec-7-enoyl, n-C14:1) + CO2 in the cytosol. Phosphatidylserine decarboxylase (n-C14:1), no gene assigned. MetaNetX (MNX) Equation: MNXR4467
- H2O + 1,2-ditetradec-7-enoyl-sn-glycerol 3-phosphate → Phosphate + 1,2-Diacyl-sn-glycerol (ditetradec-7-enoyl, n-C14:1) in the cytosol. Phosphatidate phosphatase (n-C14:1), no gene assigned. MetaNetX (MNX) Equation: MNXR69630
- ATP + 1,2-Diacyl-sn-glycerol (ditetradec-7-enoyl, n-C14:1) → ADP + H+ + 1,2-ditetradec-7-enoyl-sn-glycerol 3-phosphate in the cytosol. Diacylglycerol kinase (n-C14:1), encoded by BP3492. MetaNetX (MNX) Equation: MNXR68638
- Phosphate + H+ + Palmitoyl-ACP (n-C16:0ACP) → Acyl carrier protein + Hexadecanoyl-phosphate (n-C16:0) in the cytosol. Acyl-(acyl carrier protein):phosphate acyltransferase (C16:0), encoded by BP2444 or (BP2440 and BP2444). MetaNetX (MNX) Equation: MNXR81538
- Hexadecanoyl-phosphate (n-C16:0) + Glycerol 3-phosphate → Phosphate + H+ + 1-hexadecanoyl-sn-glycerol 3-phosphate in the cytosol. Acyl-phosphate:glycerol-3-phosphate acyltransferase (C16:0), encoded by BP1718. MetaNetX (MNX) Equation: MNXR81694
- Palmitoyl-ACP (n-C16:0ACP) + 1-hexadecanoyl-sn-glycerol 3-phosphate → Acyl carrier protein + 1,2-dihexadecanoyl-sn-glycerol 3-phosphate in the cytosol. 1-hexadecanoyl-sn-glycerol 3-phosphate O-acyltransferase (n-C16:0) (EC 2.3.1.51), encoded by BP0036. MetaNetX (MNX) Equation: MNXR81583
- H+ + CTP + 1,2-dihexadecanoyl-sn-glycerol 3-phosphate → Diphosphate + CDP-1,2-dihexadecanoylglycerol in the cytosol. CDP-diacylglycerol synthetase (n-C16:0) (EC 2.7.7.41), encoded by BP1424. MetaNetX (MNX) Equation: MNXR82153
- Myo-Inositol + CDP-1,2-dihexadecanoylglycerol → H+ + CMP + Phosphatidyl 1D myo inositol in the cytosol. CDPPT160, no gene assigned. MetaNetX (MNX) Equation: MNXR1103
- Glycerol 3-phosphate + CDP-1,2-dihexadecanoylglycerol → H+ + CMP + Phosphatidylglycerophosphate (dihexadecanoyl, n-C16:0) in the cytosol. Phosphatidylglycerol synthase (n-C16:0) (EC 2.7.8.5), encoded by BP2082. MetaNetX (MNX) Equation: MNXR69695
- H2O + Phosphatidylglycerophosphate (dihexadecanoyl, n-C16:0) → Phosphate + Phosphatidylglycerol (dihexadecanoyl, n-C16:0) in the cytosol. Phosphatidylglycerol phosphate phosphatase (n-C16:0) (EC 3.1.3.27), encoded by BP3488. MetaNetX (MNX) Equation: MNXR69683
- L-Serine + CDP-1,2-dihexadecanoylglycerol → H+ + CMP + Phosphatidylserine (dihexadecanoyl, n-C16:0) in the cytosol. Phosphatidylserine syntase (n-C16:0) (EC 2.7.8.8), encoded by BP0792. MetaNetX (MNX) Equation: MNXR69815
- H+ + Phosphatidylserine (dihexadecanoyl, n-C16:0) → Phosphatidylethanolamine (dihexadecanoyl, n-C16:0) + CO2 in the cytosol. Phosphatidylserine decarboxylase (n-C16:0) (EC 4.1.1.65), encoded by BP1294. MetaNetX (MNX) Equation: MNXR69804
- H2O + 1,2-dihexadecanoyl-sn-glycerol 3-phosphate → Phosphate + 1,2-Diacyl-sn-glycerol (dihexadecanoyl, n-C16:0) in the cytosol. Phosphatidate phosphatase (n-C16:0) (EC 3.1.3.4), encoded by BP2337. MetaNetX (MNX) Equation: MNXR83552
- ATP + 1,2-Diacyl-sn-glycerol (dihexadecanoyl, n-C16:0) → ADP + H+ + 1,2-dihexadecanoyl-sn-glycerol 3-phosphate in the cytosol. Diacylglycerol kinase (n-C16:0) (EC 2.7.1.107), encoded by BP3492. MetaNetX (MNX) Equation: MNXR82117
- Phosphate + H+ + Cis-hexadec-9-enoyl-[acyl-carrier protein] (n-C16:1) → Acyl carrier protein + Hexadecanoyl-phosphate (n-C16:1) in the cytosol. Acyl-(acyl carrier protein):phosphate acyltransferase (C16:1), encoded by BP2444 or (BP2440 and BP2444). MetaNetX (MNX) Equation: MNXR81539
- Hexadecanoyl-phosphate (n-C16:1) + Glycerol 3-phosphate → Phosphate + H+ + 1-hexadec-9-enoyl-sn-glycerol 3-phosphate in the cytosol. Acyl-phosphate:glycerol-3-phosphate acyltransferase (C16:1), encoded by BP1718. MetaNetX (MNX) Equation: MNXR81695
- Cis-hexadec-9-enoyl-[acyl-carrier protein] (n-C16:1) + 1-hexadec-9-enoyl-sn-glycerol 3-phosphate → Acyl carrier protein + 1,2-dihexadec-9-enoyl-sn-glycerol 3-phosphate in the cytosol. 1-hexadec-7-enoyl-sn-glycerol 3-phosphate O-acyltransferase (n-C16:1) (EC 2.3.1.51), encoded by BP0036. MetaNetX (MNX) Equation: MNXR81585
- H+ + CTP + 1,2-dihexadec-9-enoyl-sn-glycerol 3-phosphate → Diphosphate + CDP-1,2-dihexadec-9-enoylglycerol in the cytosol. CDP-diacylglycerol synthetase (n-C16:1) (EC 2.7.7.41), encoded by BP1424. MetaNetX (MNX) Equation: MNXR68652
- Glycerol 3-phosphate + CDP-1,2-dihexadec-9-enoylglycerol → H+ + CMP + Phosphatidylglycerophosphate (dihexadec-9-enoyl, n-C16:1) in the cytosol. Phosphatidylglycerol synthase (n-C16:1) (EC 2.7.8.5), encoded by BP2082. MetaNetX (MNX) Equation: MNXR69697
- H2O + Phosphatidylglycerophosphate (dihexadec-9-enoyl, n-C16:1) → Phosphate + Phosphatidylglycerol (dihexadec-9-enoyl, n-C16:1) in the cytosol. Phosphatidylglycerol phosphate phosphatase (n-C16:1) (EC 3.1.3.27), encoded by BP3488. MetaNetX (MNX) Equation: MNXR69685
- L-Serine + CDP-1,2-dihexadec-9-enoylglycerol → H+ + CMP + Phosphatidylserine (dihexadec-9-enoyl, n-C16:1) in the cytosol. Phosphatidylserine syntase (n-C16:1) (EC 2.7.8.8), encoded by BP0792. MetaNetX (MNX) Equation: MNXR69816
- H+ + Phosphatidylserine (dihexadec-9-enoyl, n-C16:1) → Phosphatidylethanolamine (dihexadec-9enoyl, n-C16:1) + CO2 in the cytosol. Phosphatidylserine decarboxylase (n-C16:1) (EC 4.1.1.65), encoded by BP1294. MetaNetX (MNX) Equation: MNXR84036
- Phosphate + H+ + Octadecanoyl-ACP (n-C18:0ACP) → Acyl carrier protein + Octadecanoyl-phosphate (n-C18:0) in the cytosol. Acyl-(acyl carrier protein):phosphate acyltransferase (C18:0), encoded by BP2444 or (BP2440 and BP2444). MetaNetX (MNX) Equation: MNXR81540
- Octadecanoyl-phosphate (n-C18:0) + Glycerol 3-phosphate → Phosphate + H+ + 1-octadecanoyl-sn-glycerol 3-phosphate in the cytosol. Acyl-phosphate:glycerol-3-phosphate acyltransferase (C18:0), encoded by BP1718. MetaNetX (MNX) Equation: MNXR81696
- Octadecanoyl-ACP (n-C18:0ACP) + 1-octadecanoyl-sn-glycerol 3-phosphate → Acyl carrier protein + 1,2-dioctadecanoyl-sn-glycerol 3-phosphate in the cytosol. 1-octadecanoyl-sn-glycerol 3-phosphate O-acyltransferase (n-C18:0) (EC 2.3.1.51), encoded by BP0036. MetaNetX (MNX) Equation: MNXR81586
- H+ + CTP + 1,2-dioctadecanoyl-sn-glycerol 3-phosphate → Diphosphate + CDP-1,2-dioctadecanoylglycerol in the cytosol. CDP-diacylglycerol synthetase (n-C18:0) (EC 2.7.7.41), encoded by BP1424. MetaNetX (MNX) Equation: MNXR82154
- Glycerol 3-phosphate + CDP-1,2-dioctadecanoylglycerol → H+ + CMP + Phosphatidylglycerophosphate (dioctadecanoyl, n-C18:0) in the cytosol. Phosphatidylglycerol synthase (n-C18:0) (EC 2.7.8.5), encoded by BP2082. MetaNetX (MNX) Equation: MNXR69698
- H2O + Phosphatidylglycerophosphate (dioctadecanoyl, n-C18:0) → Phosphate + Phosphatidylglycerol (dioctadecanoyl, n-C18:0) in the cytosol. Phosphatidylglycerol phosphate phosphatase (n-C18:0) (EC 3.1.3.27), encoded by BP3488. MetaNetX (MNX) Equation: MNXR69686
- L-Serine + CDP-1,2-dioctadecanoylglycerol → H+ + CMP + Phosphatidylserine (dioctadecanoyl, n-C18:0) in the cytosol. Phosphatidylserine syntase (n-C18:0) (EC 2.7.8.8), encoded by BP0792. MetaNetX (MNX) Equation: MNXR69817
- H+ + Phosphatidylserine (dioctadecanoyl, n-C18:0) → Phosphatidylethanolamine (dioctadecanoyl, n-C18:0) + CO2 in the cytosol. Phosphatidylserine decarboxylase (n-C18:0) (EC 4.1.1.65), encoded by BP1294. MetaNetX (MNX) Equation: MNXR69806
- H2O + 1,2-dioctadecanoyl-sn-glycerol 3-phosphate → Phosphate + 1,2-Diacyl-sn-glycerol (dioctadecanoyl, n-C18:0) in the cytosol. Phosphatidate phosphatase (n-C18:0), no gene assigned. MetaNetX (MNX) Equation: MNXR83555
- ATP + 1,2-Diacyl-sn-glycerol (dioctadecanoyl, n-C18:0) → ADP + H+ + 1,2-dioctadecanoyl-sn-glycerol 3-phosphate in the cytosol. Diacylglycerol kinase (n-C18:0), encoded by BP3492. MetaNetX (MNX) Equation: MNXR82120
- Phosphate + H+ + Cis-octadec-11-enoyl-[acyl-carrier protein] (n-C18:1) → Acyl carrier protein + Octadecanoyl-phosphate (n-C18:1) in the cytosol. Acyl-(acyl carrier protein):phosphate acyltransferase (C18:1), encoded by BP2444 or (BP2440 and BP2444). MetaNetX (MNX) Equation: MNXR81541
- Octadecanoyl-phosphate (n-C18:1) + Glycerol 3-phosphate → Phosphate + H+ + 1-octadec-11-enoyl-sn-glycerol 3-phosphate in the cytosol. Acyl-phosphate:glycerol-3-phosphate acyltransferase (C18:1), encoded by BP1718. MetaNetX (MNX) Equation: MNXR81697
- Cis-octadec-11-enoyl-[acyl-carrier protein] (n-C18:1) + 1-octadec-11-enoyl-sn-glycerol 3-phosphate → Acyl carrier protein + 1,2-dioctadec-11-enoyl-sn-glycerol 3-phosphate in the cytosol. 1-octadec-7-enoyl-sn-glycerol 3-phosphate O-acyltransferase (n-C18:1) (EC 2.3.1.51), encoded by BP0036. MetaNetX (MNX) Equation: MNXR81588
- H+ + CTP + 1,2-dioctadec-11-enoyl-sn-glycerol 3-phosphate → Diphosphate + CDP-1,2-dioctadec-11-enoylglycerol in the cytosol. CDP-diacylglycerol synthetase (n-C18:1) (EC 2.7.7.41), encoded by BP1424. MetaNetX (MNX) Equation: MNXR68654
- Glycerol 3-phosphate + CDP-1,2-dioctadec-11-enoylglycerol → H+ + CMP + Phosphatidylglycerophosphate (dioctadec-11-enoyl, n-C18:1) in the cytosol. Phosphatidylglycerol synthase (n-C18:1) (EC 2.7.8.5), encoded by BP2082. MetaNetX (MNX) Equation: MNXR69699
- H2O + Phosphatidylglycerophosphate (dioctadec-11-enoyl, n-C18:1) → Phosphate + Phosphatidylglycerol (dioctadec-11-enoyl, n-C18:1) in the cytosol. Phosphatidylglycerol phosphate phosphatase (n-C18:1) (EC 3.1.3.27), encoded by BP3488. MetaNetX (MNX) Equation: MNXR69687
- L-Serine + CDP-1,2-dioctadec-11-enoylglycerol → H+ + CMP + Phosphatidylserine (dioctadec-11-enoyl, n-C18:1) in the cytosol. Phosphatidylserine syntase (n-C18:1) (EC 2.7.8.8), encoded by BP0792. MetaNetX (MNX) Equation: MNXR69818
- H+ + Phosphatidylserine (dioctadec-11-enoyl, n-C18:1) → Phosphatidylethanolamine (dioctadec-11-enoyl, n-C18:1) + CO2 in the cytosol. Phosphatidylserine decarboxylase (n-C18:1) (EC 4.1.1.65), encoded by BP1294. MetaNetX (MNX) Equation: MNXR69807
- ATP + 1,2-Diacyl-sn-glycerol (dioctadec-11-enoyl, n-C18:1) → ADP + H+ + 1,2-dioctadec-11-enoyl-sn-glycerol 3-phosphate in the cytosol. Diacylglycerol kinase (n-C18:1), encoded by BP3492. MetaNetX (MNX) Equation: MNXR68642
- H2O + Sn-Glycero-3-phosphocholine → H+ + Glycerol 3-phosphate + Choline in the cytosol. Glycerophosphodiester phosphodiesterase (Glycerophosphocholine) (EC 3.1.4.46), encoded by BP1731. BioCyc: META:3.1.4.2-RXN
BioPath Reaction: RXN00606
MetaNetX (MNX) Equation: MNXR2802
RHEA: 16061;16062;16063;16064
KEGG Reaction: R01030
- Dodecanoyl-ACP (n-C12:0ACP) + Glycerol 3-phosphate → Acyl carrier protein + 1-dodecanoyl-sn-glycerol 3-phosphate in the cytosol. Glycerol-3-phosphate acyltransferase (C12:0) (EC 2.3.1.15), encoded by BP2440. MetaNetX (MNX) Equation: MNXR55513
- Myristoyl-ACP (n-C14:0ACP) + Glycerol 3-phosphate → Acyl carrier protein + 1-tetradecanoyl-sn-glycerol 3-phosphate in the cytosol. Glycerol-3-phosphate acyltransferase (C14:0) (EC 2.3.1.15), encoded by BP2440. MetaNetX (MNX) Equation: MNXR69065
- Cis-tetradec-7-enoyl-[acyl-carrier protein] (n-C14:1) + Glycerol 3-phosphate → Acyl carrier protein + 1-tetradec-7-enoyl-sn-glycerol 3-phosphate in the cytosol. Glycerol-3-phosphate acyltransferase (C14:1) (EC 2.3.1.15), encoded by BP2440. MetaNetX (MNX) Equation: MNXR69066
- Palmitoyl-ACP (n-C16:0ACP) + Glycerol 3-phosphate → Acyl carrier protein + 1-hexadecanoyl-sn-glycerol 3-phosphate in the cytosol. Glycerol-3-phosphate acyltransferase (C16:0) (EC 2.3.1.15), encoded by BP2440. MetaNetX (MNX) Equation: MNXR69067
- Cis-hexadec-9-enoyl-[acyl-carrier protein] (n-C16:1) + Glycerol 3-phosphate → Acyl carrier protein + 1-hexadec-9-enoyl-sn-glycerol 3-phosphate in the cytosol. Glycerol-3-phosphate acyltransferase (C16:1) (EC 2.3.1.15), encoded by BP2440. MetaNetX (MNX) Equation: MNXR82925
- Octadecanoyl-ACP (n-C18:0ACP) + Glycerol 3-phosphate → Acyl carrier protein + 1-octadecanoyl-sn-glycerol 3-phosphate in the cytosol. Glycerol-3-phosphate acyltransferase (C18:0) (EC 2.3.1.15), encoded by BP2440. MetaNetX (MNX) Equation: MNXR82926
- Cis-octadec-11-enoyl-[acyl-carrier protein] (n-C18:1) + Glycerol 3-phosphate → Acyl carrier protein + 1-octadec-11-enoyl-sn-glycerol 3-phosphate in the cytosol. Glycerol-3-phosphate acyltransferase (C18:1) (EC 2.3.1.15), encoded by BP2440. MetaNetX (MNX) Equation: MNXR82928
- NAD+ + Glycerol 3-phosphate ⇌ H+ + NADH + Dihydroxyacetone phosphate in the cytosol. Glycerol-3-phosphate dehydrogenase (NAD) (EC 1.1.1.94), encoded by BP0603 or BP3253. BioCyc: META:1.1.1.8-RXN
BioPath Reaction: RXN00456
MetaNetX (MNX) Equation: MNXR2438
RHEA: 11092;11093;11094;11095
KEGG Reaction: R00842
- H+ + NADPH + Dihydroxyacetone phosphate → NADP+ + Glycerol 3-phosphate in the cytosol. Glycerol-3-phosphate dehydrogenase (NADP) (EC 1.1.1.94), encoded by BP0603. RHEA: 11096;11097;11098;11099
BioCyc: META:GLYC3PDEHYDROGBIOSYN-RXN
MetaNetX (MNX) Equation: MNXR2439
KEGG Reaction: R00844
- H2O + Sn-Glycero-3-phosphoethanolamine → H+ + Glycerol 3-phosphate + Ethanolamine in the cytosol. Glycerophosphodiester phosphodiesterase (Glycerophosphoethanolamine) (EC 3.1.4.46), encoded by BP1731. BioCyc: META:RXN-14160
BioPath Reaction: RXN00830
MetaNetX (MNX) Equation: MNXR2803
RHEA: 29319;29320;29321;29322
KEGG Reaction: R01470
- H2O + Glycerophosphoserine → H+ + L-Serine + Glycerol 3-phosphate in the cytosol. Glycerophosphodiester phosphodiesterase (Glycerophosphoserine) (EC 3.1.4.46), encoded by BP1731. MetaNetX (MNX) Equation: MNXR83062
BioCyc: META:RXN-14136
- H2O + Sn-Glycero-3-phospho-1-inositol → H+ + Myo-Inositol + Glycerol 3-phosphate in the cytosol. Glycerophosphodiester phosphodiesterase (Glycerophosphoinositol) (EC 3.1.4.44), encoded by BP1731. RHEA: 16501;16502;16503;16504
BioCyc: META:3.1.4.44-RXN
MetaNetX (MNX) Equation: MNXR2806
KEGG Reaction: R01193
- H2O + 2-dodecanoyl-sn-glycerol 3-phosphate → 2 H+ + Dodecanoate (n-C12:0) + Glycerol 3-phosphate in the cytosol. Lysophospholipase L2 (2-acylglycerophosphotidate, n-C12:0) (EC 3.1.1.5), no gene assigned. MetaNetX (MNX) Equation: MNXR69347
- ATP + 2-Acyl-sn-glycero-3-phosphoethanolamine (n-C12:0) + Dodecanoate (n-C12:0) → AMP + Phosphatidylethanolamine (didodecanoyl, n-C12:0) + Diphosphate in the cytosol. 2-acyl-glycerophospho-ethanolamine acyltransferase (n-C12:0), no gene assigned. MetaNetX (MNX) Equation: MNXR81336
- H2O + 2-tetradecanoyl-sn-glycerol 3-phosphate → 2 H+ + Tetradecanoate (n-C14:0) + Glycerol 3-phosphate in the cytosol. Lysophospholipase L2 (2-acylglycerophosphotidate, n-C14:0) (EC 3.1.1.5), no gene assigned. MetaNetX (MNX) Equation: MNXR69348
- ATP + 2-Acyl-sn-glycero-3-phosphoethanolamine (n-C14:0) + Tetradecanoate (n-C14:0) → AMP + Diphosphate + Phosphatidylethanolamine (ditetradecanoyl, n-C14:0) in the cytosol. 2-acyl-glycerophospho-ethanolamine acyltransferase (n-C14:0), no gene assigned. MetaNetX (MNX) Equation: MNXR81337
- ATP + Tetradecanoate (n-C14:0) + 2-Acyl-sn-glycero-3-phosphoglycerol (n-C14:0) → AMP + Diphosphate + Phosphatidylglycerol (ditetradecanoyl, n-C14:0) in the cytosol. 2-acyl-glycerophospho-glycerol acyltransferase (n-C14:0), no gene assigned. MetaNetX (MNX) Equation: MNXR68142
- H2O + 2-tetradec-7-enoyl-sn-glycerol 3-phosphate → 2 H+ + Tetradecenoate (n-C14:1) + Glycerol 3-phosphate in the cytosol. Lysophospholipase L2 (2-acylglycerophosphotidate, n-C14:1) (EC 3.1.1.5), no gene assigned. MetaNetX (MNX) Equation: MNXR69349
- ATP + 2-Acyl-sn-glycero-3-phosphoethanolamine (n-C14:1) + Tetradecenoate (n-C14:1) → AMP + Diphosphate + Phosphatidylethanolamine (ditetradec-7-enoyl, n-C14:1) in the cytosol. 2-acyl-glycerophospho-ethanolamine acyltransferase (n-C14:1), no gene assigned. MetaNetX (MNX) Equation: MNXR50741
- ATP + Tetradecenoate (n-C14:1) + 2-Acyl-sn-glycero-3-phosphoglycerol (n-C14:1) → AMP + Diphosphate + Phosphatidylglycerol (ditetradec-7-enoyl, n-C14:1) in the cytosol. 2-acyl-glycerophospho-glycerol acyltransferase (n-C14:1), no gene assigned. MetaNetX (MNX) Equation: MNXR50742
- H2O + 2-hexadecanoyl-sn-glycerol 3-phosphate → 2 H+ + Hexadecanoate (n-C16:0) + Glycerol 3-phosphate in the cytosol. Lysophospholipase L2 (2-acylglycerophosphotidate, n-C16:0) (EC 3.1.1.5), no gene assigned. MetaNetX (MNX) Equation: MNXR83224
- ATP + 2-Acyl-sn-glycero-3-phosphoethanolamine (n-C16:0) + Hexadecanoate (n-C16:0) → AMP + Diphosphate + Phosphatidylethanolamine (dihexadecanoyl, n-C16:0) in the cytosol. 2-acyl-glycerophospho-ethanolamine acyltransferase (n-C16:0) (EC 2.3.1.40), no gene assigned. MetaNetX (MNX) Equation: MNXR68136
- ATP + Hexadecanoate (n-C16:0) + 2-Acyl-sn-glycero-3-phosphoglycerol (n-C16:0) → AMP + Diphosphate + Phosphatidylglycerol (dihexadecanoyl, n-C16:0) in the cytosol. 2-acyl-glycerophospho-glycerol acyltransferase (n-C16:0), no gene assigned. MetaNetX (MNX) Equation: MNXR68143
- H2O + 2-hexadec-9-enoyl-sn-glycerol 3-phosphate → 2 H+ + Hexadecenoate (n-C16:1) + Glycerol 3-phosphate in the cytosol. Lysophospholipase L2 (2-acylglycerophosphotidate, n-C16:1), no gene assigned. MetaNetX (MNX) Equation: MNXR3294
- ATP + 2-Acyl-sn-glycero-3-phosphoethanolamine (n-C16:1) + Hexadecenoate (n-C16:1) → AMP + Diphosphate + Phosphatidylethanolamine (dihexadec-9enoyl, n-C16:1) in the cytosol. 2-acyl-glycerophospho-ethanolamine acyltransferase (n-C16:1), no gene assigned. MetaNetX (MNX) Equation: MNXR81338
- ATP + Hexadecenoate (n-C16:1) + 2-Acyl-sn-glycero-3-phosphoglycerol (n-C16:1) → AMP + Diphosphate + Phosphatidylglycerol (dihexadec-9-enoyl, n-C16:1) in the cytosol. 2-acyl-glycerophospho-glycerol acyltransferase (n-C16:1), no gene assigned. MetaNetX (MNX) Equation: MNXR68144
- H2O + 2-octadecanoyl-sn-glycerol 3-phosphate → 2 H+ + Octadecanoate (n-C18:0) + Glycerol 3-phosphate in the cytosol. Lysophospholipase L2 (2-acylglycerophosphotidate, n-C18:0) (EC 3.1.1.5), no gene assigned. MetaNetX (MNX) Equation: MNXR83225